colupulone and cohumulone biosynthesis in an organism or community that the file does not name
Subsystem of C_symbiosum (DriesClose/Validation-PaRMMoSaHN), a genome-scale metabolic model of an organism or community that the file does not name. It holds 3 reactions.

- ATP + CoA + Acetate -> PPi + H+ + AMP + Acetyl-CoA in the cytosol. Acetate:CoA ligase (AMP-forming) (EC 6.2.1.1), no gene assigned.
- ATP + Acetate -> PPi + Acetyl adenylate in the cytosol. ATP:acetate adenylyltransferase (EC 6.2.1.1), no gene assigned.
- CoA + Acetyl adenylate -> H+ + AMP + Acetyl-CoA in the cytosol. acetyl adenylate:CoA acetyltransferase (EC 6.2.1.1), no gene assigned.